Pseudomonas putida KT2440 merged with RP_model_1_4 (brsynth/rptools): kegg:Glycolysis / Gluconeogenesis
Organism: Pseudomonas putida KT2440
10 reactions and 16 genes.

- diphosphate + AMP + acetyl-CoA <=> CoA + acetate + ATP in the cytoplasm. R3662C7FC (EC 6.2.1.1), encoded by ACSA1_PSEPK or ACSA2_PSEPK. Rhea 23176, 23177; KEGG R00235; MetaNetX MNXR95413.
- 2 H(+) + NADH + acetate <=> H2O + acetaldehyde + NAD(+) in the cytoplasm. R65796506_2 (EC 1.2.1.3, 1.2.1.5), encoded by Q88QE9_PSEPK. Rhea 25294, 25295; KEGG R00710; MetaNetX MNXR95749.
- H2O + acetaldehyde + NAD(+) => 2 H(+) + NADH + acetate in the cytoplasm. R65796506_1 (EC 1.2.1.3, 1.2.1.5), encoded by Q88CC3_PSEPK or Q88H97_PSEPK or Q88JF5_PSEPK or Q88JG9_PSEPK or Q88JR0_PSEPK or Q88QE9_PSEPK. Rhea 25294, 25295; KEGG R00710; MetaNetX MNXR95749.
- H(+) + NADH + acetaldehyde => ethanol + NAD(+) in the cytoplasm. R7440BED0 (EC 1.1.1.1, 1.1.1.71), encoded by Q88G86_PSEPK. Rhea 25290, 25291; KEGG R00754; MetaNetX MNXR95725.
- H(+) + NADH + 3-phospho-D-glyceroyl phosphate <=> D-glyceraldehyde 3-phosphate + NAD(+) + phosphate in the cytoplasm. R95BAE1CE (EC 1.2.1.12, 1.2.1.59), encoded by Q88P44_PSEPK. Rhea 10300, 10301; KEGG R01061; MetaNetX MNXR100040.
- D-glyceraldehyde 3-phosphate <=> dihydroxyacetone phosphate in the cytoplasm. R9FED80B1 (EC 5.3.1.1), encoded by TPIS_PSEPK. Rhea 18585, 18586; KEGG R01015; MetaNetX MNXR104918.
- 3-phospho-D-glycerate <=> 2-phospho-D-glycerate in the cytoplasm. R435A649E (EC 5.4.2.1, 5.4.2.11, 5.4.2.12), encoded by GPMI_PSEPK. Rhea 15901, 15902; KEGG R01518; MetaNetX MNXR102547.
- 2-phospho-D-glycerate <=> H2O + phosphoenolpyruvate in the cytoplasm. RD3DAA704 (EC 4.2.1.11), encoded by ENO_PSEPK. Rhea 10164, 10165; KEGG R00658; MetaNetX MNXR97932.
- H(+) + ADP + phosphoenolpyruvate => pyruvate + ATP in the cytoplasm. RC978DBA (EC 2.7.1.40), encoded by Q88EZ9_PSEPK or Q88N54_PSEPK. Rhea 18157, 18158; KEGG R00200; MetaNetX MNXR103371.
- 3-phospho-D-glycerate + ATP <=> 3-phospho-D-glyceroyl phosphate + ADP in the cytoplasm. RFDE90BF1 (EC 2.7.2.3), encoded by PGK_PSEPK. Rhea 14801, 14802; KEGG R01512; MetaNetX MNXR102538.

Genes: ACSA1_PSEPK, ACSA2_PSEPK, GPMI_PSEPK, Q88CC3_PSEPK, Q88H97_PSEPK, Q88JF5_PSEPK, Q88JG9_PSEPK, Q88JR0_PSEPK, Q88QE9_PSEPK, Q88G86_PSEPK, Q88P44_PSEPK, TPIS_PSEPK, Q88EZ9_PSEPK, Q88N54_PSEPK, ENO_PSEPK, PGK_PSEPK